A KEGG organism pathway
Organism: Bacillus amyloliquefaciens IT-45 (Prokaryotes > Bacteria > Bacilli > Bacillus)
Genes are placed on KEGG's reference pathway by orthology. The organism may not use every step.

## Genes
* KSO_002730: UDP-N-acetylglucosamine:undecaprenyl-P N-acetylglucosaminyl-1-P transferase [K02851; EC 2.7.8.33, 2.7.8.35]

The pathway described above: O-Antigen repeat unit biosynthesis - Bacillus amyloliquefaciens IT-45
KEGG pathway bami00542
Class: Metabolism > Glycan biosynthesis and metabolism
